Selenocompound metabolism in Gardnerella vaginalis
Subsystem of 2702.472 (emmamglass/bacterialvaginosis_interactions), a genome-scale metabolic model of Gardnerella vaginalis. It holds 4 reactions and 10 genes.
The model file names no subsystems; reactions are grouped by the subsystem or pathway that their identifiers have in BiGG, VMH, KEGG or MetaCyc, so a group may be only a fragment of its pathway.
Identifiers like pcay:FRD00_13355 are KEGG genes, often of other species, which seem to stand in for this genome's matching genes.

reaction | equation | compartment | EC | gene rule | PMID
ATP:selenate adenylyltransferase | Selenate + ATP ⇌ PPi + Adenylylselenate | cytosol | 2.7.7.4 | pcay:FRD00_13355 or rpe:RPE_1761 or abq:ABAZ39_06030 or azt:TSH58p_03810 | -
5-methyltetrahydropteroyltri-L-glutamate:L-selenohomocysteine Se-methyltransferase | Selenohomocysteine + 5-Methyltetrahydropteroyltri-L-glutamate ⇌ Selenomethionine + Tetrahydropteroyltri-L-glutamate | cytosol | 2.1.1.13, 2.1.1.14 | gva:HMPREF0424_0934 or daa:AKL17_2636 | -
Hydrogen selenide:NADP+ oxidoreductase | Selenite + 3 NADPH + 4 H+ ⇌ 3 H2O + 3 NADP + Selenide | cytosol | 1.8.1.-, 1.8.1.9 | ffa:FFWV33_10370 or myv:G155_14230 or gva:HMPREF0424_0054 or sfu:Sfum_3874 | -
methaneselenol:NADP+ oxidoreductase | Methylselenic acid + 2 NADPH + 3 H+ ⇌ Methaneselenol + 2 H2O + 2 NADP | cytosol | 1.8.1.9 | ffa:FFWV33_10370 or myv:G155_14230 or gva:HMPREF0424_0054 or sfu:Sfum_3874 | -